blankName (saracardoso/Metabolic_Models): Transport reactions (part 14 of 21)
Organism: Homo sapiens
4034 reactions and 586 genes.

2608. Lactose Transport from Golgi to Extracellular (Via Vesicle), EC 1.14.13.9
   lactose [Golgi apparatus] => lactose [extracellular] Closed in the default model.

2609. Transport of Lipoate  via Sodium Symport
   ATP [cytosol] + H2O [cytosol] + lipoic acid [extracellular] + Na+ [extracellular] => ADP [cytosol] + H+ [cytosol] + lipoic acid [cytosol] + Na+ [cytosol] + Pi [cytosol]
   Genes: SLC5A6
   Evidence: PMID 10329687, 10334869, 12646417, 15561972, 9516450

2610. Lysophosphatidylcholine Transport
   2-lysolecithin pool [extracellular] <=> 2-lysolecithin pool [cytosol]
   Evidence: PMID 9430701

2611. Monoacylglycerol 2 Transport, EC 1.2.1.5
   1-acylglycerol-3P pool [extracellular] <=> 1-acylglycerol-3P pool [cytosol]
   Evidence: PMID 10344773

2612. Sodium Transport (Uniport)
   Na+ [extracellular] => Na+ [cytosol]
   Genes: SLC5A1 or SLC5A5 or SLC5A3
   Evidence: PMID 10893432, 11024018, 11034615, 12679487, 12748858, 1372904, 15546855, 2490366, 7537337, 7789985, 8063771, 8559252, 8806637, 9341168 Closed in the default model.

2613. Sodium/Ammonium Proton Antiporter
   Na+ [cytosol] + NH4+ [extracellular] => Na+ [extracellular] + NH4+ [cytosol]
   Genes: SLC9A3 or SLC9A1 or SLC9A2
   Evidence: PMID 10444453, 12845533, 2536298, 2581505, 7631746, 8199403, 8595899 Closed in the default model.

2614. Transport of Ammonium ion via Proton Antiport, EC 2.7.4.6
   H+ [extracellular] + NH4+ [cytosol] => H+ [cytosol] + NH4+ [extracellular]
   Genes: RHAG or RHBG
   Evidence: PMID 10444453, 11024028, 12920597, 1417776, 14966114, 15284342, 8595899 Closed in the default model.

2615. Fatty Acid Intracellular Transport
   octanoyl-CoA [cytosol] => octanoyl-CoA [peroxisome] Closed in the default model.

2616. Oxalate Transport Out of Peroxisome, EC 4.1.1.23
   oxalate [peroxisome] => oxalate [cytosol]
   Evidence: PMID 15240345 Closed in the default model.

2617. Phosphatidate Transport, Nuclear
   phosphatidate-LD-TAG pool [cytosol] => phosphatidate-LD-TAG pool [nucleus] Closed in the default model.

2618. Phosphatidylcholine Flippase, EC 3.6.3.1
   ATP [cytosol] + H2O [cytosol] + PC-LD pool [mitochondria] => ADP [cytosol] + H+ [cytosol] + PC-LD pool [cytosol] + Pi [cytosol]
   Genes: ATP10A
   Evidence: PMID 10856717, 11353404

2619. MAR00476
   ATP [cytosol] + H2O [cytosol] + PC-LD pool [cytosol] => ADP [cytosol] + H+ [cytosol] + PC-LD pool [extracellular] + Pi [cytosol]
   Genes: ABCB4 or ABCA1
   Evidence: PMID 16858612 Closed in the default model.

2620. MAR00734
   PC-LD pool [cytosol] <=> PC-LD pool [Golgi apparatus]

2621. Transport of Phosphatidylcholine
   PC-LD pool [cytosol] => PC-LD pool [extracellular]

2622. Phosphatidylcholine Scramblase
   PC-LD pool [cytosol] => PC-LD pool [nucleus] Closed in the default model.

2623. Fatty Acid Transport via Diffusion, EC 1.14.99.1
   Phytanate [extracellular] <=> Phytanate [cytosol]

2624. Phosphate Transport, Endoplasmic Reticulum
   Pi [endoplasmic reticulum] <=> Pi [cytosol]
   Genes: SLC37A4
   Evidence: PMID 11879177

2625. Phosphate Transporter, Peroxisome, EC 2.4.1.198
   Pi [cytosol] <=> Pi [peroxisome]

2626. Transport of Pristanal, Peroxisomal
   2(S)-pristanal [peroxisome] <=> 2(S)-pristanal [cytosol]

2627. Transport of Pristanic Acid, Peroxisomal, EC 1.13.11.27
   pristanic acid [peroxisome] => pristanic acid [cytosol] Closed in the default model.

2628. Transport (ATP-Dependent) into Extracellular Space
   ATP [cytosol] + H2O [cytosol] + pristanic acid [cytosol] => ADP [cytosol] + H+ [cytosol] + Pi [cytosol] + pristanic acid [extracellular]
   Evidence: PMID 9831619, 5555776, 23104810

2629. Fatty Acid Retinol Efflux
   retinyl-ester [cytosol] => retinyl-ester [extracellular]
   Evidence: PMID 1503811

2630. Fatty Acid Retinol Efflux (9-Cis)
   Fatty Acid 9-Cis-Retinol [cytosol] => Fatty Acid 9-Cis-Retinol [extracellular]
   Evidence: PMID 1503811 Closed in the default model.

2631. Ser/Thr Transport (from Golgi to Lysosome)
   Protein-Linked Serine Or Threonine Residue (O-Glycosylation Site) [Golgi apparatus] <=> Protein-Linked Serine Or Threonine Residue (O-Glycosylation Site) [lysosome]
   Evidence: PMID 10811962, 11161786

2632. Bile Acid Intracellular Transport, EC 3.2.1.26
   taurocholate [peroxisome] => taurocholate [cytosol] Closed in the default model.

2633. Bile Acid Intracellular Transport
   taurochenodeoxycholate [peroxisome] => taurochenodeoxycholate [cytosol] Closed in the default model.

2634. Thiamine Monophosphate Transport in via Anion Antiport
   H2O [cytosol] + thiamin-P [extracellular] => H2O [extracellular] + thiamin-P [cytosol]
   Genes: SLC19A1
   Evidence: PMID 10542220, 14770311 Closed in the default model.

2635. Thiamine Diphosphate Transport in via Anion Antiport, Mitochondria
   2 H2O [mitochondria] + thiamin-PP [cytosol] => 2 H2O [cytosol] + thiamin-PP [mitochondria]
   Evidence: PMID 12014993

2636. Thiamine Triphosphate Transport in via Anion Antiport
   3 H2O [extracellular] + thiamin-PPP [cytosol] => 3 H2O [cytosol] + thiamin-PPP [extracellular]
   Genes: SLC19A1
   Evidence: PMID 10542220, 14770311 Closed in the default model.

2637. Fatty Acid Intracellular Transport
   (5Z,8Z,11Z,14Z,17Z)-eicosapentaenoyl-CoA [cytosol] <=> (5Z,8Z,11Z,14Z,17Z)-eicosapentaenoyl-CoA [peroxisome]

2638. 27 Hydroxy Cholesterol Transport
   26-hydroxycholesterol [endoplasmic reticulum] => 26-hydroxycholesterol [mitochondria] Closed in the default model.

2639. Transport of 26-Hydroxycholesterol, Intracellular
   26-hydroxycholesterol [mitochondria] => 26-hydroxycholesterol [cytosol] Closed in the default model.

2640. Transport of 26-Hydroxycholesterol, Extracellular Space, within Lipoproteins
   26-hydroxycholesterol [cytosol] => 26-hydroxycholesterol [extracellular]
   Evidence: PMID 10998465

2641. 24 Trihydroxy Cholesterol Transport, EC 6.2.1.7
   cholest-5-ene-3beta,7alpha,24(S)-triol [endoplasmic reticulum] => cholest-5-ene-3beta,7alpha,24(S)-triol [cytosol] Closed in the default model.

2642. 24 Trihydroxy Cholesterol Transport, EC 6.2.1.7
   cholest-5-ene-3beta,7alpha,24(S)-triol [cytosol] <=> cholest-5-ene-3beta,7alpha,24(S)-triol [extracellular]

2643. 25 Trihydroxy Cholesterol Transport, EC 6.2.1.7
   cholest-5-ene-3beta,7alpha,25-triol [endoplasmic reticulum] <=> cholest-5-ene-3beta,7alpha,25-triol [cytosol]

2644. 25 Trihydroxy Cholesterol Transport, EC 6.2.1.7
   cholest-5-ene-3beta,7alpha,25-triol [cytosol] <=> cholest-5-ene-3beta,7alpha,25-triol [extracellular]

2645. 27 Trihydroxy Cholesterol Transport
   cholest-5-ene-3beta,7alpha,27-triol [endoplasmic reticulum] <=> cholest-5-ene-3beta,7alpha,27-triol [cytosol]

2646. 27 Trihydroxy Cholesterol Transport
   cholest-5-ene-3beta,7alpha,27-triol [cytosol] <=> cholest-5-ene-3beta,7alpha,27-triol [extracellular]

2647. Transport Reaction
   arachidonate [lysosome] => arachidonate [endoplasmic reticulum]
   Evidence: PMID 11023036, 12739169, 12856180, 12883891, 1554704, 18021224, 4553030, 793184, 8725559, 8781017

2648. Transport Reaction
   palmitate [lysosome] => palmitate [endoplasmic reticulum]
   Evidence: PMID 11023036, 12739169, 12856180, 12883891, 1554704, 18021224, 4553030, 793184, 8725559, 8781017 Closed in the default model.

2649. Solute Carrier Family 27 (Fatty Acid Transporter), Member 5 Tcdb:4.C.1.1.5 Tcdb:4.C.1.1.8
   stearidonic acid [lysosome] => stearidonic acid [endoplasmic reticulum]
   Genes: SLC27A5
   Evidence: PMID 11023036, 12739169, 12856180, 12883891, 1554704, 18021224, 4553030, 793184, 8725559, 8781017

2650. Vesicular Transport
   linoleate [lysosome] => linoleate [endoplasmic reticulum]
   Evidence: PMID 11023036, 12739169, 12856180, 12883891, 1554704, 18021224, 4553030, 793184, 8725559, 8781017

2651. Postulated Transport Reaction
   choloyl-CoA [endoplasmic reticulum] <=> choloyl-CoA [cytosol]
   Evidence: PMID 10884298, 6469982

2652. MAR01656
   choloyl-CoA [cytosol] => choloyl-CoA [peroxisome]
   Evidence: PMID 10884298, 6469982 Closed in the default model.

2653. MAR07758
   choloyl-CoA [cytosol] + H+ [inner mitochondria] => choloyl-CoA [mitochondria] + H+ [mitochondria]
   Genes: DBI

2654. Postulated Transport Reaction
   25(R)DHCA-CoA [endoplasmic reticulum] + ATP [endoplasmic reticulum] + H2O [endoplasmic reticulum] => 25(R)DHCA-CoA [peroxisome] + ADP [endoplasmic reticulum] + H+ [endoplasmic reticulum] + Pi [endoplasmic reticulum]
   Evidence: PMID 12543708, 17034878 Closed in the default model.

2655. Vesicular Transport
   ATP [peroxisome] + H2O [peroxisome] + taurocholate [peroxisome] => ADP [peroxisome] + H+ [peroxisome] + Pi [peroxisome] + taurocholate [extracellular]
   Evidence: PMID 12663868, 14716480, 15209530, 15297262, 1599411, 17416343, 9068608 Closed in the default model.

2656. Vesicular Transport
   ATP [peroxisome] + H2O [peroxisome] + taurochenodeoxycholate [peroxisome] => ADP [peroxisome] + H+ [peroxisome] + Pi [peroxisome] + taurochenodeoxycholate [extracellular]
   Evidence: PMID 15297262, 17416343 Closed in the default model.

2657. Vesicular Transport, EC 3.1.1.13
   gamma-linolenate [lysosome] => gamma-linolenate [endoplasmic reticulum]
   Evidence: PMID 11023036, 12739169, 12856180, 12883891, 1554704, 18021224, 4553030, 793184, 8725559, 8781017 Closed in the default model.

2658. Vesicular Transport, EC 3.1.1.13
   oleate [lysosome] => oleate [endoplasmic reticulum]
   Evidence: PMID 11023036, 12739169, 12856180, 12883891, 1554704, 18021224, 4553030, 793184, 8725559, 8781017 Closed in the default model.

2659. Vesicular Transport, EC 3.1.1.13
   palmitolate [lysosome] => palmitolate [endoplasmic reticulum]
   Evidence: PMID 11023036, 12739169, 12856180, 12883891, 1554704, 18021224, 4553030, 793184, 8725559, 8781017 Closed in the default model.

2660. Vesicular Transport
   linolenate [lysosome] => linolenate [endoplasmic reticulum]
   Evidence: PMID 11023036, 12739169, 12856180, 12883891, 1554704, 18021224, 4553030, 793184, 8725559, 8781017

2661. Vesicular Transport
   dihomo-gamma-linolenate [lysosome] => dihomo-gamma-linolenate [endoplasmic reticulum]
   Evidence: PMID 11023036, 12739169, 12856180, 12883891, 1554704, 18021224, 4553030, 793184, 8725559, 8781017

2662. Free Diffusion, EC 4.2.1.1
   formaldehyde [extracellular] <=> formaldehyde [cytosol]
   Evidence: PMID 10938543, 11493685, 12713833, 12747791, 14640555, 17259996, 17504134, 17826101, 7011879, 7672338

2663. MAR08532
   formaldehyde [cytosol] <=> formaldehyde [mitochondria]

2664. MAR03867
   formaldehyde [cytosol] => formaldehyde [peroxisome] Closed in the default model.

2665. MAR08531
   formaldehyde [cytosol] => formaldehyde [lysosome] Closed in the default model.

2666. Facilitated Diffusion, EC 4.2.1.1
   Pi [cytosol] => Pi [extracellular]
   Evidence: PMID 10938543, 11493685, 12713833, 12747791, 14640555, 17259996, 17504134, 17826101, 7011879, 7672338 Closed in the default model.

2667. Postulated Transport Reaction, EC 2.3.1.86
   palmitoleoyl-CoA [cytosol] => palmitoleoyl-CoA [mitochondria] Closed in the default model.

2668. Utilized Transport
   gamma-linolenoyl-CoA [cytosol] <=> gamma-linolenoyl-CoA [endoplasmic reticulum]
   Evidence: PMID 10049700, 10574970, 11389679, 11557028, 11564694, 12824232, 12930836, 14574404, 16288981, 911815

2669. Utilized Transport
   dihomo-gamma-linolenoyl-CoA [cytosol] <=> dihomo-gamma-linolenoyl-CoA [endoplasmic reticulum]
   Evidence: PMID 10049700, 10574970, 11389679, 11557028, 11564694, 12824232, 12930836, 14574404, 16288981, 911815

2670. Phosphate Transport In/Out via Na+ Symporter
   1.5 Na+ [extracellular] + Pi [extracellular] <=> 1.5 Na+ [cytosol] + Pi [cytosol]
   Genes: SLC20A1 or SLC20A2
   Evidence: PMID 12759754

2671. Transport of Acetylcarnitine from Peroxisomes to Cytosol
   O-acetylcarnitine [peroxisome] <=> O-acetylcarnitine [cytosol]
   Genes: SLC25A20
   Evidence: PMID 11257506

2672. O-Acetylcarnintine Transport into Mitochondria via Diffusion, EC 3.1.3.2
   O-acetylcarnitine [cytosol] <=> O-acetylcarnitine [mitochondria]
   Genes: SLC25A20
   Evidence: PMID 14598172, 977593

2673. Transport of O-Acetylcarnitine
   Na+ [cytosol] + O-acetylcarnitine [cytosol] <=> Na+ [extracellular] + O-acetylcarnitine [extracellular]
   Genes: SLC22A5

2674. Transport of Acetyl Carnitine
   O-acetylcarnitine [extracellular] => O-acetylcarnitine [cytosol] Closed in the default model.

2675. Transport of Dimethylnonanoylcarnitine from Peroxisomes to Cytosol
   4,8-dimethylnonanoylcarnitine [peroxisome] <=> 4,8-dimethylnonanoylcarnitine [cytosol]
   Genes: SLC25A20

2676. Transport of Docosapentenoylcoa into Peroxisomes.
   (4Z,7Z,10Z,13Z,16Z)-docosapentaenoyl-CoA [cytosol] + ATP [cytosol] + H2O [cytosol] => (4Z,7Z,10Z,13Z,16Z)-docosapentaenoyl-CoA [peroxisome] + ADP [cytosol] + H+ [cytosol] + Pi [cytosol]
   Genes: ABCD1 and ABCD2
   Evidence: PMID 18854420

2677. Transport of 13-Docosenoylcoa into Peroxisomes
   ATP [cytosol] + H2O [cytosol] + 13-Docosenoyl Coenzyme A [cytosol] => ADP [cytosol] + H+ [cytosol] + Pi [cytosol] + 13-Docosenoyl Coenzyme A [peroxisome]
   Genes: ABCD1 and ABCD2
   Evidence: PMID 18854420

2678. Transport of Behenoylcoa into Peroxisomes
   ATP [cytosol] + docosanoyl-CoA [cytosol] + H2O [cytosol] => ADP [cytosol] + docosanoyl-CoA [peroxisome] + H+ [cytosol] + Pi [cytosol]
   Genes: ABCD1 and ABCD2
   Evidence: PMID 18854420

2679. Transport of Nervonylcoa into Peroxisomes
   (15Z)-tetracosenoyl-CoA [cytosol] + ATP [cytosol] + H2O [cytosol] => (15Z)-tetracosenoyl-CoA [peroxisome] + ADP [cytosol] + H+ [cytosol] + Pi [cytosol]
   Genes: ABCD1 and ABCD2
   Evidence: PMID 18854420

2680. Transport of Phytanoylcoa from Cytosol to Peroxisomes.
   ATP [cytosol] + H2O [cytosol] + phytanoyl-CoA [cytosol] => ADP [cytosol] + H+ [cytosol] + phytanoyl-CoA [peroxisome] + Pi [cytosol]
   Genes: ABCD3
   Evidence: PMID 11356164 Closed in the default model.

2681. Transport of Stearidonylcoa into Peroxisomes.
   (6Z,9Z,12Z,15Z)-octadecatetraenoyl-CoA [cytosol] + ATP [cytosol] + H2O [cytosol] => ADP [cytosol] + H+ [cytosol] + Pi [cytosol] + (6Z,9Z,12Z,15Z)-octadecatetraenoyl-CoA [peroxisome]
   Genes: ABCD1

2682. Transport of Alanylalanine by the Apical Pept1 Amino Acid Transporters
   H+ [extracellular] + D-alanyl-D-alanine [extracellular] => H+ [cytosol] + D-alanyl-D-alanine [cytosol]
   Genes: SLC15A1
   Evidence: PMID 7858848, 14965252, 14977407, 10330047 Closed in the default model.

2683. Transport of L-Carnosine by the Apical Pept1 Amino Acid Transporters
   H+ [extracellular] + carnosine [extracellular] => carnosine [cytosol] + H+ [cytosol]
   Genes: SLC15A1
   Evidence: PMID 7858848, 14965252, 14977407, 10330047 Closed in the default model.

2684. Transport of Carnosine
   carnosine [extracellular] <=> carnosine [cytosol]

2685. Transport of Glycyl-Glycine by the Apical Pept1 Amino Acid Transporters
   Glycyl-Glycine [extracellular] => Glycyl-Glycine [cytosol]
   Genes: SLC15A1
   Evidence: PMID 7858848, 14965252, 14977407, 10330047 Closed in the default model.

2686. Hydrolysis of Glycylycine for Uptake
   H2O + Glycyl-Glycine => 2 glycine  (cytosol)
   Genes: CNDP2 or CNDP1
   Evidence: PMID 6993048, 4652039, 4919261, 20178671, 12473676 Closed in the default model.

2687. Transport of Glycylphenylalanine by the Apical Pept1 Amino Acid Transporters
   H+ [extracellular] + Glycyl-Phenylalanine [extracellular] => H+ [cytosol] + Glycyl-Phenylalanine [cytosol]
   Genes: SLC15A1
   Evidence: PMID 7858848, 14965252, 14977407, 10330047 Closed in the default model.

2688. Transport of Glycylsarcosine by the Apical Pept1 Amino Acid Transporters
   H+ [extracellular] + Glycylsarcosine [extracellular] => H+ [cytosol] + Glycylsarcosine [cytosol]
   Genes: SLC15A1
   Evidence: PMID 7858848, 14965252, 14977407, 10330047

2689. Transport of L-Histidine by Hpt3 Or Hpt4 Peptide Transporters
   H+ [lysosome] + histidine [lysosome] => H+ [cytosol] + histidine [cytosol]
   Genes: SLC15A3 or SLC15A4
   Evidence: PMID 16289537, 12905028, 17681807

2690. Transport of Leucylglycine by the Apical Pept1 Amino Acid Transporters
   H+ [extracellular] + Leucyl-Glycine [extracellular] => H+ [cytosol] + Leucyl-Glycine [cytosol]
   Genes: SLC15A1
   Evidence: PMID 7858848, 14965252, 14977407, 10330047 Closed in the default model.

2691. Hydrolysis of Leucylglycine
   H2O + Leucyl-Glycine => glycine + leucine  (cytosol) Closed in the default model.

2692. Efflux of Alpha-Tocopherol into the Lyphatics in Chylomicrons
   alpha-tocopherol [cytosol] + ATP [cytosol] + H2O [cytosol] => ADP [cytosol] + alpha-tocopherol [extracellular] + H+ [cytosol] + Pi [cytosol]
   Genes: ABCA1
   Evidence: PMID 15213020, 17320165 Closed in the default model.

2693. Transport of 3Aib_D into Mitochondria
   D-3-amino-isobutanoate [cytosol] <=> D-3-amino-isobutanoate [mitochondria]

2694. Diffusion of S-Adenosyl-L-Homocysteine
   SAH [mitochondria] => SAH [cytosol]
   Evidence: PMID 8283303 Closed in the default model.

2695. Transport of Q10
   ubiquinone [extracellular] <=> ubiquinone [cytosol]

2696. Transport of dATP into Mitochondria
   dATP [cytosol] => dATP [mitochondria]
   Evidence: PMID 16816105, 17403938 Closed in the default model.

2697. Transport of dCTP into Mitochondria
   dCTP [cytosol] => dCTP [mitochondria]
   Evidence: PMID 16816105, 17403938 Closed in the default model.

2698. Transport of dGTP into Mitochondria
   dGTP [cytosol] => dGTP [mitochondria]
   Evidence: PMID 16816105, 17403938 Closed in the default model.

2699. Transport of Dihydroxyacetone Phosphate into Cytosol
   DHAP [mitochondria] => DHAP [cytosol] Closed in the default model.

2700. MAR04393
   DHAP [cytosol] => DHAP [peroxisome]
   Evidence: PMID 17045662 Closed in the default model.

2701. Transport of dTTP into Mitochondria
   dTTP [cytosol] => dTTP [mitochondria]
   Evidence: PMID 16816105, 17403938 Closed in the default model.

2702. Acid Phosphatase (FMN), Extracellular
   H2O + FMN => Pi + riboflavin  (extracellular)
   Genes: ACP1 or ALPI Closed in the default model.

2703. MAR06505
   riboflavin [cytosol] <=> riboflavin [extracellular]

2704. MAR08730
   ATP [cytosol] + H2O [cytosol] + riboflavin [extracellular] => ADP [cytosol] + H+ [cytosol] + Pi [cytosol] + riboflavin [cytosol]
   Genes: SLC52A3 Closed in the default model.

2705. Secretion of Riboflavin
   ATP [cytosol] + H2O [cytosol] + riboflavin [cytosol] => ADP [cytosol] + H+ [cytosol] + Pi [cytosol] + riboflavin [extracellular]
   Genes: SLC52A1 or SLC52A2
   Evidence: PMID 21854757, 20463145 Closed in the default model.

2706. K Transport
   H+ [cytosol] + K+ [extracellular] => H+ [extracellular] + K+ [cytosol] Closed in the default model.

2707. Transport Reaction for Malate
   malate [peroxisome] => malate [cytosol]
   Evidence: PMID 17173541 Closed in the default model.

2708. Transport of NAD into Mitochondria
   NAD+ [cytosol] => NAD+ [mitochondria] Closed in the default model.

2709. (R)-Pantetheine Amidohydrolase
   H2O + pantetheine => pantothenate + cysteamine  (extracellular) Closed in the default model.

2710. Cysteamine:Oxygen Oxidoreductase, Extracellular
   O2 + cysteamine => H+ + hypotaurine  (extracellular) Closed in the default model.

2711. MAR04721
   Na+ [extracellular] + pantothenate [extracellular] => Na+ [cytosol] + pantothenate [cytosol]
   Genes: SLC5A6
   Evidence: PMID 10334869, 12603856, 17024033, 9516450

2712. Release of Pantothenate
   pantothenate [cytosol] => pantothenate [extracellular]
   Evidence: PMID 21749321 Closed in the default model.

2713. MAR08930
   ATP [cytosol] + H2O [cytosol] + 2 Na+ [extracellular] + pantothenate [extracellular] => ADP [cytosol] + H+ [cytosol] + 2 Na+ [cytosol] + pantothenate [cytosol] + Pi [cytosol]
   Genes: SLC5A6

2714. Transport of (R)-Pantothenate
   pantothenate [extracellular] <=> pantothenate [cytosol]

2715. MAR09607
   2 Na+ [extracellular] + pantothenate [extracellular] => 2 Na+ [cytosol] + pantothenate [cytosol]
   Genes: SLC5A6

2716. Pantothenate Sodium Symporter Ii
   ATP [cytosol] + H2O [cytosol] + Na+ [extracellular] + pantothenate [extracellular] => ADP [cytosol] + H+ [cytosol] + Na+ [cytosol] + pantothenate [cytosol] + Pi [cytosol]
   Genes: SLC5A6
   Evidence: PMID 10329687, 10334869, 12646417, 15561972, 9516450

2717. Diphopshate Transporter, Mitochondrial
   PPi [cytosol] => PPi [mitochondria] Closed in the default model.

2718. Phosphopantetheine Adenylyltransferase, Extracellular
   ATP + H+ + phosphopantetheine => PPi + dephospho-CoA  (extracellular) Closed in the default model.

2719. Transport of Ubiquinol into Lymph
   ubiquinol [cytosol] <=> ubiquinol [extracellular]
   Evidence: PMID 17482886

2720. Secretion of Sulfocysteine into Extracellular Space
   S-Sulfo-L-Cysteine [cytosol] => S-Sulfo-L-Cysteine [extracellular]
   Evidence: PMID 2621485 Closed in the default model.

2721. Transport of Ubiquinol into Cytosol
   ubiquinol [mitochondria] <=> ubiquinol [cytosol]

2722. Transport of Ubiquinone into Mitochondria
   ubiquinone [cytosol] => ubiquinone [mitochondria] Closed in the default model.

2723. Transport of 3- (4-Hydroxyphenyl)Pyruvate
   4-hydroxyphenylpyruvate [extracellular] <=> 4-hydroxyphenylpyruvate [cytosol]

2724. MAR06781
   4-hydroxyphenylpyruvate [cytosol] + H+ [cytosol] <=> 4-hydroxyphenylpyruvate [mitochondria] + H+ [mitochondria]

2725. Transport of 3-Methyl-2-Oxobutanoate
   3-methyl-2-oxobutyrate [extracellular] <=> 3-methyl-2-oxobutyrate [cytosol]

2726. MAR03746
   3-methyl-2-oxobutyrate [cytosol] <=> 3-methyl-2-oxobutyrate [mitochondria]

2727. 3-Methyl-2-Oxobutanoate Mitochondrial Transport via Proton Symport
   3-methyl-2-oxobutyrate [cytosol] + H+ [cytosol] => 3-methyl-2-oxobutyrate [mitochondria] + H+ [mitochondria]
   Evidence: PMID 8428987 Closed in the default model.

2728. Transport of 3-Methyl-2-Oxopentanoate
   2-oxo-3-methylvalerate [extracellular] <=> 2-oxo-3-methylvalerate [cytosol]

2729. MAR08093
   2-oxo-3-methylvalerate [cytosol] + H+ [cytosol] => 2-oxo-3-methylvalerate [mitochondria] + H+ [mitochondria]

2730. Transport of 4-Methyl-2-Oxopentanoate
   4-methyl-2-oxopentanoate [extracellular] <=> 4-methyl-2-oxopentanoate [cytosol]

2731. MAR08099
   4-methyl-2-oxopentanoate [cytosol] + H+ [cytosol] => 4-methyl-2-oxopentanoate [mitochondria] + H+ [mitochondria]

2732. Transport of 5-S-Methyl-5-Thioadenosine
   5-methylthioadenosine [extracellular] <=> 5-methylthioadenosine [cytosol]

2733. Transport of 5-Oxoprolinate
   2 Na+ [extracellular] + 5-oxoproline [extracellular] <=> 5-oxoproline [cytosol] + 2 Na+ [cytosol]

2734. Transport of S-Adenosyl-L-Homocysteine
   SAH [extracellular] => SAH [cytosol] Closed in the default model.

2735. Transport of 5-Amino-1- (5-Phospho-D-Ribosyl)Imidazole-4-Carboxamide, EC 1.1.1.44
   AICAR [extracellular] <=> AICAR [cytosol]

2736. Transport of Anthranilate
   anthranilate [extracellular] <=> anthranilate [cytosol]

2737. Transport of N-Carbamoyl-L-Aspartate
   N-carbamoyl-L-aspartate [extracellular] => N-carbamoyl-L-aspartate [cytosol] Closed in the default model.

2738. Transport of Glyceraldehyde
   Na+ [extracellular] + glyceraldehyde [extracellular] <=> glyceraldehyde [cytosol] + Na+ [cytosol]

2739. Transport of 3-Ureidopropionate
   H+ [extracellular] + 3-ureidopropionate [extracellular] => 3-ureidopropionate [cytosol] + H+ [cytosol] Closed in the default model.

2740. Transport of 3-Ureidopropionate
   3-ureidopropionate [extracellular] => 3-ureidopropionate [cytosol] Closed in the default model.

2741. Transport of Kynurenic Acid
   4-hydroxy-2-quinolinecarboxylic acid [extracellular] => 4-hydroxy-2-quinolinecarboxylic acid [cytosol] Closed in the default model.

2742. Transport of 3-Hydroxyanthranilate
   3-hydroxyanthranilate [extracellular] <=> 3-hydroxyanthranilate [cytosol]

2743. Transport of 2-Phospho-D-Glycerate
   2-phospho-D-glycerate [extracellular] <=> 2-phospho-D-glycerate [cytosol]

2744. Transport of Choline Phosphate
   phosphocholine [extracellular] <=> phosphocholine [cytosol]

2745. MAR08244
   phosphocholine [cytosol] => phosphocholine [lysosome] Closed in the default model.

2746. MAR08243
   phosphocholine [cytosol] => phosphocholine [Golgi apparatus] Closed in the default model.

2747. Choline Phosphate Intracellular Transport
   phosphocholine [cytosol] => phosphocholine [nucleus] Closed in the default model.

2748. Transport of Cystine
   L-cystathionine [extracellular] <=> L-cystathionine [cytosol]

2749. Transport of dCMP
   dCMP [extracellular] => dCMP [cytosol] Closed in the default model.

2750. DCMPtm
   dCMP [mitochondria] <=> dCMP [cytosol]

2751. Transport of Dihydroxyacetone Phosphate
   DHAP [extracellular] => DHAP [cytosol] Closed in the default model.

2752. Transport of Dimethylglycine
   dimethylglycine [extracellular] <=> dimethylglycine [cytosol]

2753. MAR08438
   dimethylglycine [cytosol] <=> dimethylglycine [mitochondria]

2754. Transport of Fumarate
   fumarate [extracellular] <=> fumarate [cytosol]

2755. MAR03971
   fumarate [cytosol] + Pi [mitochondria] => fumarate [mitochondria] + Pi [cytosol]
   Genes: SLC25A10 Closed in the default model.

2756. MAR08741
   fumarate [cytosol] + sulfite [mitochondria] => fumarate [mitochondria] + sulfite [cytosol]
   Genes: SLC25A10 Closed in the default model.

2757. MAR08742
   fumarate [cytosol] + sulfate [mitochondria] => fumarate [mitochondria] + sulfate [cytosol]
   Genes: SLC25A10 Closed in the default model.

2758. Transport of Glycerophosphocholine
   sn-glycerol-3-PC [extracellular] <=> sn-glycerol-3-PC [cytosol]

2759. Transport of D-Glucuronate
   glucuronate [extracellular] <=> glucuronate [cytosol]

2760. MAR08887
   glucuronate [cytosol] + H+ [cytosol] <=> glucuronate [lysosome] + H+ [lysosome]
   Genes: SLC17A5

2761. MAR08886
   glucuronate [cytosol] => glucuronate [endoplasmic reticulum] Closed in the default model.

2762. Transport of Xanthine
   xanthine [extracellular] <=> xanthine [cytosol]

2763. MAR04647
   xanthine [cytosol] => xanthine [peroxisome] Closed in the default model.

2764. Transport of XMP
   xanthosine-5-phosphate [extracellular] => xanthosine-5-phosphate [cytosol] Closed in the default model.

2765. Transport of Xanthosine
   xanthosine [extracellular] <=> xanthosine [cytosol]

2766. Transport of 3-Phospho-D-Glycerate
   3-phospho-D-glycerate [extracellular] <=> 3-phospho-D-glycerate [cytosol]

2767. MAR04367
   3-phospho-D-glycerate [cytosol] => 3-phospho-D-glycerate [mitochondria]
   Evidence: PMID 4358819 Closed in the default model.

2768. Transport of UDP-Glucuronate
   UDP-glucuronate [extracellular] <=> UDP-glucuronate [cytosol]

2769. MAR07568, EC 2.4.1.212
   UDP-glucuronate [cytosol] + UDP-N-acetylglucosamine [cytosol] => 2 H+ [cytosol] + hyaluronan biosynthesis, precursor 1 [extracellular] + 2 UDP [cytosol]
   Genes: HAS3 or HAS1 or HAS2 Closed in the default model.

2770. MAR07569, EC 2.4.1.212
   hyaluronan biosynthesis, precursor 1 [extracellular] + UDP-glucuronate [cytosol] + UDP-N-acetylglucosamine [cytosol] => 2 H+ [cytosol] + hyaluronate [extracellular] + 2 UDP [cytosol]
   Genes: HAS3 or HAS1 or HAS2 Closed in the default model.

2771. MAR07570
   hyaluronate [extracellular] => hyaluronate [lysosome]

2772. MAR04123
   UDP-glucuronate [cytosol] => UDP-glucuronate [endoplasmic reticulum]
   Evidence: PMID 16611737, 18307097 Closed in the default model.

2773. Transport of IMP
   IMP [extracellular] <=> IMP [cytosol]

2774. Transport of Glycerophosphoric Acid
   sn-glycerol-3-phosphate [extracellular] <=> sn-glycerol-3-phosphate [cytosol]

2775. MAR06389
   Pi [mitochondria] + sn-glycerol-3-phosphate [cytosol] => Pi [cytosol] + sn-glycerol-3-phosphate [mitochondria]
   Genes: SLC37A1
   Evidence: PMID 12811562 Closed in the default model.

2776. MAR08891
   sn-glycerol-3-phosphate [cytosol] => sn-glycerol-3-phosphate [mitochondria]

2777. MAR05414
   sn-glycerol-3-phosphate [cytosol] => sn-glycerol-3-phosphate [peroxisome]
   Evidence: PMID 17045662 Closed in the default model.

2778. Formation of Glycerol-3-Phosphate, EC 3.1.1.4
   Glycerol 2-Phosphate <=> sn-glycerol-3-phosphate  (cytosol)
   Evidence: PMID 182119, 3829393

2779. Transport of Nicotinate D-Ribonucleotide
   nicotinate ribonucleotide [extracellular] => nicotinate ribonucleotide [cytosol] Closed in the default model.

2780. MAR04275
   nicotinate ribonucleotide [cytosol] => nicotinate ribonucleotide [nucleus] Closed in the default model.

2781. Transport of Orotidylic Acid
   orotidine-5-phosphate [extracellular] => orotidine-5-phosphate [cytosol] Closed in the default model.

2782. Heme Transport by ABCg2
   ATP [cytosol] + H2O [cytosol] + heme [cytosol] => ADP [cytosol] + H+ [cytosol] + heme [extracellular] + Pi [cytosol]
   Genes: ABCG2 Closed in the default model.

2783. Transport of L-Arginosuccinic Acid
   argininosuccinate [cytosol] => argininosuccinate [extracellular]

2784. Transport of Azelaic Acid (C08261, Azelate), Extracellular
   azelaic acid [cytosol] <=> azelaic acid [extracellular]

2785. Secretion of 3-Methyl-Thio-Propionate, EC 3.1.1.3
   3-Methyl-Thio-Propionate [cytosol] => 3-Methyl-Thio-Propionate [extracellular]
   Evidence: PMID 3899101, 3085650, 1770796, 3689352 Closed in the default model.

2786. Transport of Phenyl Lactate, EC 3.1.1.4
   H+ [cytosol] + Phenyllactate [cytosol] => H+ [extracellular] + Phenyllactate [extracellular] Closed in the default model.

2787. Transport of 21-Hydroxypregnenolone, Active Transport, EC 3.1.1.4
   21-hydroxypregnenolone [cytosol] + ATP [cytosol] + H2O [cytosol] => ADP [cytosol] + H+ [cytosol] + Pi [cytosol] + 21-hydroxypregnenolone [extracellular] Closed in the default model.

2788. Transport of 21-Hydroxypregnenolone, Diffusion, EC 3.1.1.4
   21-hydroxypregnenolone [cytosol] => 21-hydroxypregnenolone [extracellular] Closed in the default model.

2789. Transport of 3- (4-Hydroxyphenyl)Lactate, EC 3.1.1.4
   4-hydroxyphenyllactate [cytosol] + H+ [cytosol] <=> H+ [extracellular] + 4-hydroxyphenyllactate [extracellular]

2790. Transport of 3- (3-Hydroxy-Phenyl)Propionate Hydroxy Derivative Glucuronide into Urine, EC 3.1.1.4
   3-(3-Hydroxy-Phenyl)Propionate Hydroxy Derivative Glucuronide [cytosol] <=> 3-(3-Hydroxy-Phenyl)Propionate Hydroxy Derivative Glucuronide [extracellular]
   Evidence: PMID 11375750

2791. Transpot of 3-Hydroxypropionate, EC 3.1.1.4
   hydracrylate [cytosol] <=> hydracrylate [extracellular]

2792. Transport of 3-Methoxytyramine, Diffusion, EC 3.1.1.4
   3-methoxytyramine [cytosol] => 3-methoxytyramine [extracellular] Closed in the default model.

2793. Transport of 3-Ureidoisobutyrate, Diffusion, EC 3.1.1.4
   3-ureidoisobutyrate [cytosol] => 3-ureidoisobutyrate [extracellular] Closed in the default model.

2794. Diffusion of 4-Acetamidobutanoate, EC 3.1.1.4
   4-acetamidobutanoate [extracellular] <=> 4-acetamidobutanoate [cytosol]

2795. Transport of 4- (Trimethylammonio)Butanoate, Sodium Symport, EC 3.1.1.4
   gamma-butyrobetaine [cytosol] + Na+ [cytosol] <=> Na+ [extracellular] + gamma-butyrobetaine [extracellular]

2796. Transport of 4- (Trimethylammonio)Butanoate, Proton Symport, EC 3.1.1.4
   gamma-butyrobetaine [cytosol] + H+ [cytosol] => H+ [extracellular] + gamma-butyrobetaine [extracellular] Closed in the default model.

2797. Transport of 5, 6-Dihydrouracil, Sodium Symport, EC 3.1.1.4
   5,6-Dihydrouracil [cytosol] + Na+ [cytosol] <=> Na+ [extracellular] + 5,6-Dihydrouracil [extracellular]

2798. Transport of 5, 6-Dihydrouracil, Diffusion, EC 3.1.1.4
   5,6-Dihydrouracil [cytosol] => 5,6-Dihydrouracil [extracellular] Closed in the default model.

2799. Transport of 5(S)-HPETE, Active Transport, EC 3.1.1.4
   5(S)-HPETE [cytosol] + ATP [cytosol] + H2O [cytosol] => ADP [cytosol] + H+ [cytosol] + Pi [cytosol] + 5(S)-HPETE [extracellular]
   Evidence: PMID 9831619, 5555776, 23104810 Closed in the default model.

2800. Transport of 5(S)-HPETE, Diffusion, EC 3.1.1.4
   5(S)-HPETE [cytosol] <=> 5(S)-HPETE [extracellular]

2801. D-Arabitol Transport via Diffusion, EC 3.1.1.4
   D-Arabitol [extracellular] => D-Arabitol [cytosol] Closed in the default model.

2802. D-Arabitol Transport in via Proton Symporter, EC 3.1.1.4
   H+ [extracellular] + D-Arabitol [extracellular] <=> H+ [cytosol] + D-Arabitol [cytosol]

2803. Transport of N-Acetyl-L-Glutamate, Diffusion, EC 3.1.1.4
   N-acetyl-L-glutamate [cytosol] => N-acetyl-L-glutamate [extracellular] Closed in the default model.

2804. Intra-Cellular Transport of Acetyl-Glycine, EC 3.1.1.4
   Acetyl-Glycine [mitochondria] <=> Acetyl-Glycine [cytosol]
   Evidence: PMID 24816252

2805. Extracellular Transport of Acetyl-Glycine, EC 3.1.1.4
   Acetyl-Glycine [cytosol] <=> Acetyl-Glycine [extracellular]
   Evidence: PMID 24816252

2806. Intracellular Transport of Acetyl-Lysine, EC 3.1.1.4
   Acetyl-L-Lysine [mitochondria] => Acetyl-L-Lysine [cytosol] Closed in the default model.

2807. Transport of Acetyl-Lysine, Extracellular, EC 3.1.1.4
   Acetyl-L-Lysine [cytosol] => Acetyl-L-Lysine [extracellular] Closed in the default model.

2808. Diffusion of N(2)-Acetyl-L-Ornithine, EC 3.1.1.4
   N-acetylornithine [cytosol] <=> N-acetylornithine [extracellular]

2809. Intra-Cellular Transport of Acetyl-Threonine, EC 3.1.1.4
   Acetyl-Threonine [mitochondria] => Acetyl-Threonine [cytosol]
   Evidence: PMID 24816252 Closed in the default model.

2810. Extracellular Transport of Acetyl-Threonine, EC 3.1.1.4
   Acetyl-Threonine [cytosol] => Acetyl-Threonine [extracellular]
   Evidence: PMID 24816252 Closed in the default model.

2811. Transport of Adipic Acid, Diffusion, EC 3.1.1.4
   Adipic Acid [cytosol] <=> Adipic Acid [extracellular]
   Evidence: PMID 20086080, 16829065, 19801636, 10446294

2812. Secretion of 2-Hydroxyadipic Acid, EC 3.1.1.4
   2-Hydroxyadipic Acid [cytosol] => 2-Hydroxyadipic Acid [extracellular] Closed in the default model.

2813. Transport of Allantoin, EC 3.1.1.4
   allantoin [cytosol] <=> allantoin [extracellular]

2814. Transport of S-Adenosyl-L-Methionine, Paracellular Transport, EC 3.1.1.4
   SAM [cytosol] <=> SAM [extracellular]
   Evidence: PMID 15901349

2815. Secretion of 19-Hydroxyandrost-4-Ene-3, 17-Dione, EC 3.1.2.2
   19-Hydroxyandrost-4-Ene-3,17-Dione [cytosol] => 19-Hydroxyandrost-4-Ene-3,17-Dione [extracellular] Closed in the default model.

2816. Transport of Biliverdin, EC 3.1.2.2
   biliverdin [cytosol] + Na+ [cytosol] <=> Na+ [extracellular] + biliverdin [extracellular]

2817. (S)-2-Aminobutanoate, EC 3.1.2.2
   (S)-2-aminobutanoate [cytosol] <=> (S)-2-aminobutanoate [extracellular]

2818. Transport of N-Acetylmethionine, Extracellular, EC 3.1.4.2
   Na+ [cytosol] + N-acetylmethionine [cytosol] => Na+ [extracellular] + N-acetylmethionine [extracellular]
   Genes: SLC13A3
   Evidence: PMID 15337171, 21554324 Closed in the default model.

2819. Transport of N-Acetylmethionine, Intracellular, EC 3.5.1.17
   N-acetylmethionine [cytosol] => N-acetylmethionine [mitochondria]
   Evidence: PMID 15337171, 21554324 Closed in the default model.

2820. Transport of Lithocholate, Intracellular
   lithocholate [endoplasmic reticulum] => lithocholate [cytosol] Closed in the default model.

2821. Transport of Lithocholate, Intracellular
   lithocholate [peroxisome] => lithocholate [cytosol] Closed in the default model.

2822. Transport of Deoxycholate
   3alpha,12alpha-dihydroxy-5beta-cholanate [cytosol] + ATP [cytosol] + H2O [cytosol] => ADP [cytosol] + H+ [cytosol] + Pi [cytosol] + 3alpha,12alpha-dihydroxy-5beta-cholanate [extracellular]
   Genes: ABCB11 or ABCC3 or ABCC11 Closed in the default model.

2823. Transport of 13(S)-HPODE, Active
   13(S)-HPODE [cytosol] + ATP [cytosol] + H2O [cytosol] => ADP [cytosol] + H+ [cytosol] + Pi [cytosol] + 13(S)-HPODE [extracellular]
   Evidence: PMID 9831619, 5555776, 23104810 Closed in the default model.

2824. Transport of 13(S)-HPODE, Diffusion
   13(S)-HPODE [cytosol] <=> 13(S)-HPODE [extracellular]

2825. Transport of 5(S)-HETE, Active Transport
   5(S)-HETE [cytosol] + ATP [cytosol] + H2O [cytosol] => ADP [cytosol] + H+ [cytosol] + Pi [cytosol] + 5(S)-HETE [extracellular]
   Evidence: PMID 9831619, 5555776, 23104810 Closed in the default model.

2826. Transport of 5(S)-HETE, Diffusion
   5(S)-HETE [cytosol] <=> 5(S)-HETE [extracellular]

2827. Transport of Taurodeoxycholate
   ATP [cytosol] + H2O [cytosol] + taurodeoxycholate [cytosol] => ADP [cytosol] + H+ [cytosol] + Pi [cytosol] + taurodeoxycholate [extracellular]
   Genes: ABCB11 or ABCC3 or ABCC11 Closed in the default model.

2828. Transport of Prostaglandin A2, Intracellular
   prostaglandin A2 [mitochondria] => prostaglandin A2 [cytosol] Closed in the default model.

2829. Transport of Prostaglandin J2, Diffusion
   prostaglandin J2 [cytosol] => prostaglandin J2 [extracellular] Closed in the default model.

2830. Transport of Lipoxin A4, Proton Symport
   H+ [cytosol] + lipoxin A4 [cytosol] <=> H+ [extracellular] + lipoxin A4 [extracellular]
   Evidence: PMID 7810593